# Galactose metabolism - Acetobacter pasteurianus IFO 3283-22
KEGG pathway apq00052
Organism: Acetobacter pasteurianus IFO 3283-22 (Prokaryotes > Bacteria > Alphaproteobacteria > Acetobacter)
Genes are placed on KEGG's reference pathway by orthology. The organism may not use every step.
Class: Metabolism > Carbohydrate metabolism

## UDP-Galf biosynthesis, UDP-Glc => UDP-Galf (module M01004, complete in this genome)
1) UDP-glucose <=> UDP-alpha-D-galactose (R00291, EC 5.1.3.2). Catalysed by UDP-glucose 4-epimerase: APA22_08610.
2) UDP-alpha-D-galactose <=> UDP-alpha-D-galactofuranose (R00505, EC 5.4.99.9). Catalysed by UDP-galactopyranose mutase: APA22_17590.

## Further reactions
D-Glucose 1-phosphate <=> UDP-glucose. UTP + D-Glucose 1-phosphate <=> Diphosphate + UDP-glucose (R00289, EC 2.7.7.9). Catalysed by UTP--glucose-1-phosphate uridylyltransferase: APA22_11170.
D-Glucose 1-phosphate <=> alpha-D-Glucose 6-phosphate (R00959, EC 5.4.2.2). Catalysed by phosphoglucomutase: APA22_15810.

## Modules complete in this genome
UDP-Galf biosynthesis, UDP-Glc => UDP-Galf (M01004)
